One subsystem of AGORA2 Escherichia coli KTE133, a genome-scale metabolic model of Escherichia coli KTE133, version 2.01: 576 reactions and 113 genes.

1. Demand for ATP, Cytosolic
   ATP + H2O -> ADP + H+ + phosphate  (cytosol)

2. DNA replication
   -> DNA replication  (cytosol)
   Genes: WIW_RS03125 and WIW_RS02430 and unknown gene and WIW_RS19600 and WIW_RS21870 and WIW_RS10735 and unknown gene and (WP_000072055.1 or WIW_RS04315) and (WIW_RS07470 or WP_001244111.1 or WIW_RS21170 or WP_000918828.1) and WIW_RS07735 and WIW_RS04305 and unknown genes and WIW_RS20270 and WIW_RS07650 and (WP_001295576.1 or WIW_RS16170) and unknown gene and WIW_RS17250 and (WIW_RS11525 or WP_001281253.1) and unknown gene and (WP_000059111.1 or WIW_RS04300) and WIW_RS03785 and unknown gene

3. Protein biosynthesis
   -> Protein biosynthesis  (cytosol)
   Genes: WIW_RS01340 and WIW_RS10310 and WIW_RS02860 and (WIW_RS06405 or WP_000004421.1) and WIW_RS12105 and WIW_RS02850 and WIW_RS01620 and WIW_RS09875 and WIW_RS06370 and WIW_RS14855 and WIW_RS06705 and unknown gene and WIW_RS22675 and unknown gene and WIW_RS09600 and WIW_RS05010 and WIW_RS13765 and WIW_RS06130 and unknown gene and WIW_RS04295 and WIW_RS18020 and WIW_RS20000 and WIW_RS14465 and WIW_RS19590 and (WIW_RS21050 or WIW_RS03120) and WIW_RS06255 and WIW_RS06245 and WIW_RS14450 and WIW_RS06315 and WIW_RS01635 and WIW_RS05015 and (WIW_RS08535 or WIW_RS02035) and WIW_RS06280 and WIW_RS06260 and WIW_RS14455 and WIW_RS06355 and WIW_RS06320 and unknown gene and WIW_RS06360 and WIW_RS06325 and WIW_RS06135 and WIW_RS21945 and WIW_RS06350 and WIW_RS06295 and WIW_RS06300 and WIW_RS06270 and WIW_RS06895 and WIW_RS10790 and WIW_RS06290 and WIW_RS07475 and WIW_RS06710 and (WIW_RS21055 or WIW_RS06345) and WIW_RS06240 and WIW_RS14460 and WIW_RS06890 and WIW_RS04655 and WIW_RS06265 and WIW_RS06250 and WIW_RS22665 and WIW_RS14470 and WIW_RS06275 and WIW_RS05945 and WIW_RS06310 and WIW_RS06330 and WIW_RS06335 and WIW_RS06305 and WIW_RS02855 and WIW_RS09860 and WIW_RS21850 and WIW_RS06235 and WIW_RS17300 and WIW_RS06285 and WIW_RS01625 and WIW_RS06995 and WIW_RS04650 and WIW_RS18185 and WIW_RS13715

4. RNA transcription
   -> RNA transcription  (cytosol)
   Genes: WIW_RS02840 and unknown genes and WIW_RS10075 and WIW_RS02845 and (WP_000437380.1 or WIW_RS07465) and WIW_RS09870 and WIW_RS07520 and WIW_RS11075 and WIW_RS06365 and (WIW_RS06975 or WP_001031057.1) and (WIW_RS04290 or WP_000239730.1)

Boundary reactions, cytosol, leaves the system: 4-Hydroxy-benzyl alcohol; 5-deoxyribose; 5-Methylthio-D-ribose; S-Adenosyl-4-methylthio-2-oxobutanoate; glycolaldehyde; Hydroquinone; Sodium; Biotin; 5-Deoxyadenosine; glycine betaine; KDO(2)-lipid IV(A) with laurate; [ThiS protein].

Boundary reactions, cytosol, both ways: 4,5-dihydroxy-2,3-pentanedione; Produced biomass; 5,6-Dimethylbenzimidazole; Sulfur; Thiocarboxy-[ThiS protein].

Boundary reactions, extracellular space, both ways: 1,5-Diaminopentane; 1-hydroxy S-ibuprofen; 1-hydroxy S-ibuprofen-glucuronide; 1-OH-midazolam-glucuronide; 1-OH-midazolam; 2-Dehydro-3-deoxy-D-gluconate; 2-Demethylmenaquinone 8; 2-hydroxy-atorvastatin-acid / ortho-hydroxy-atorvastatin acid; 2-hydroxy-atorvastatin-acyl-glucuronide; 2-hydroxy-atorvastatin-lactone / ortho-hydroxy-atorvastatin lactone; 2-hydroxy-atorvastatin-lactone-glucuronide; 2-hydroxy-S-ibuprofen; 2-hydroxy S-ibuprofen-glucuronide; 2-Hydroxyphenylacetate; 2-Oxobutanoate; 2-Hydroxycarbamazepine; 2-Hydroxy Carbamazepine Glucuronide; 2-Hydroxymetronidazole; 2-Hydroxymetronidazole Glucuronide; 3-hydroxy S-ibuprofen; 3-hydroxy S-ibuprofen-glucuronide; 3-methoxy-acetaminophen; 3-Hydroxycarbamazepine; 3-Hydroxy Carbamazepine Glucuronide; 3-Hydroxydesloratadine; 3-Hydroxydesloratadine Glucuronide; 3-Hydroxy N-Desethylamiodarone (3-Hydroxy_MDEA) (M8); 3-Hydroxy N-Desethylamiodarone Glucuronide (3-Hydroxy_MDEA_Glc) (M15); 3-Hydroxymorphinan; 3-Hydroxymorphinan O-Glucuronide; 4-Aminobutanoate; 4-Aminobenzoate; 4-Dehydroxytempol; 4-Dehydroxytempol 1-O-Glucuronide; 4-OH-midazolam-glucuronide; 4-Hydroxydiclofenac; 4-Hydroxydiclofenac Glucuronide; 4-Hydroxybenzyl Ketoprofen; 4-Hydroxybenzyl Ketoprofen Glucuronide; 4-Hydroxy Levamisole (M1); 4-Hydroxy Levamisole Glucuronide; 4-Hydroxymethamphetamine; 4-Hydroxymethamphetamine Glucuronide; 4-Hydroxypropanolol; 4-Hydroxypropranolol Glucuronide; 4-Hydroxytriazolam; 4-Hydroxy Triazolam Glucuronide; 4-Hydroxyvoriconazole; 4-Hydroxyvoriconazole Glucuronide; 4-OH-midazolam; 5-Aminosalicylic Acid (Mesalamine); 5-Fluorouracil; 5-Methyltetrahydrofolate; 5-Hydroxy-Sulfapyridine; 5-Hydroxy-Sulfapyridine-O-Glucuronide; 5-hydroxy-fluvastatin; 5-hydroxy-fluvastatin-glucuronide; 6-beta-OH-gliclazide; 6-beta-OH-gliclazide-glucuronide; 6-hydroxy-fluvastatin; 6-hydroxy-fluvastatin-glucuronide; 7-Aminoclonazepam; 7-beta-OH-gliclazide; 7-beta-OH-gliclazide-glucuronide; 7-Dehydrochenodeoxycholate; 3alpha,12alpha-Dihydroxy-7-oxo-5beta-cholanate; 7-hydroxy-Efavirenz; 7-hydroxy-Efavirenz Glucuronide; 8,14-Dihydroxyefavirenz; 8,14-Dihydroxyefavirenz Glucuronide; 8-hydroxy-Efavirenz; 8-hydroxy-Efavirenz Glucuronide; chenodeoxycholate; L-cysteate(1-); N-Hydroxylated Phenacetin; N-Hydroxylated Phenacetin Glucuronide; R-6-Hydroxywarfarin; R-6-Hydroxywarfarin Glucuronate; R-7-Hydroxywarfarin; R-7-Hydroxy Warfarin Glucuronate; R-8-Hydroxywarfarin; R-8-Hydroxywarfarin Glucuronate; S-4-Hydroxywarfarin; S-4-Hydroxywarfarin Glucuronate; S-6-Hydroxywarfarin; S-6-Hydroxywarfarin Glucuronate; Acetate; N-Acetyl-5-Aminosalicylic Acid; Acetyl 4-Aminobenzoylglycine; Acetyl 4-Aminobenzoylglycine Glucuronide; Acetoacetate; Acetaldehyde; N-acetyl-D-glucosamine; N-Acetylisoniazid; acetaminophen/ paracetamol; Acetaminophen Glucuronide; Acetaminophen glucuronide; Adenosine; Adenosylcobalamin; 2-Oxoglutarate; D-alanine; L-alanine; L-alanyl-L-aspartate; L-alanyl-L-glutamine; L-alanyl-L-glutamate; L-alanylglycine; L-alanyl-L-histidine; L-alanyl-L-leucine; L-alanyl-L-threonine; Allantoin; 4-Hydroxyalprazolam; 4-Hydroxyalprazolam Glucuronide; Alpha-Hydroxyalprazolam; Alpha-Hydroxyalprazolam Glucuronide; Desmethylalfentanil (AM14); Desmethylalfentanil Glucuronide (AM14 Glucuronide); AM1c (cyclosporine); AM1c-glucuronide (cyclosporine); N-(4-Hydroxyphenyl)Propanamide (AM5); N-(4-Hydroxyphenyl)Propanamide Glucuronide (AM5 Glucuronide); Desmethylnoralfentanil (AM6); Desmethylnoralfentanil Glucuronide (AM6 Glucuronide); Amiodarone; Carboxylamiodarone (M12); Carboxylamiodarone Glucuronide (M19); Amiodarone Glucuronide (M16); 4-Aminobenzoylglycine; 4-Aminobenzoylglycine Glucuronide; Oxidation Product Of M3 M6; Amantadine M6 Glucuronide; 7-Amino Nitrozepam; L-arabinose; Arbutin; L-arginine; L-asparagine; L-aspartate; atorvastatin-acid; atorvastatin-acyl-glucuronide / G2; atorvastatin-ether-glucuronide -G1; atorvastatin-lactone; atorvastatin-lactone-ether-glucuronide / G3; (Bis-(P-Hydroxyphenyl)-Pyridyl-2-Methane; Bis-(P-Hydroxy-Phenyl)-Pyridyl-2-Methane Glucuronide; BILR 355; BILR M10; BILR M12; BILR M14; BILR M15; BILR M16; BILR M7.

Boundary reactions, extracellular space, both ways: Bosentan; Bosentan Glucuronide; Biotin; Butyrate; butanesulfonate; benzoate; Benzoic Acid Glucuronide; Benzamide; calcium(2+); S-carboxy ibuprofen; S-carboxy ibuprofen glucuronide; Cob(I)alamin; Cob(II)alamin; Carbamazepine; Carbamazepine Glucuronide; Cadmium; CD6168; CD6168 Glucuronide; cellobiose; L-cysteinylglycine; Chloramphenicol; Chloramphenicol 3-Glucuronide; Choline; Cholate; Citrate; Chloride; Celecoxib; Carboxycelecoxib; Carboxycelecoxib Glucuronide; Celecoxib Glucuronide; Clopidogrel Carboxylic Acid; Clopidogrel Acyl-Beta-D-Glucuronide; Carbon dioxide; Co2+; L-Carnitine; cerivastatin-M1; cerivastatin-M23; cytosine; crotonobetaine; Cu2+; cerivastatin-M1-glucuronide; cerivastatin-M23-glucuronide; Cytidine; Clonazepam; Deaminated Amiodarone (M5); Deaminated Amiodarone Glucuronide (M14); 2-deoxyadenosine; Diclofenac; Diclofenac Acyl Glucuronide; deoxycholic acid; Deoxycytidine; Di-N-Desethylamiodarone (DDEA); Di-N-Desethylamiodarone Glucuronide Conjugate (DDEA_Glc); Desmethylastemizole; Desmethylastemozole Glucuronide; Gemcitabine; 2,2-Difluorodeoxyuridine; glycochenodeoxycholate; Deoxyguanosine; 5,6-Dihydro-5-fluorouracil; Digoxin; Digoxin 16-Glucuronide; Deoxyinosine; Deleobuvir; Deleobuvir Glucuronide; Dimethylamine; Dimethyl sulfide; Dimethyl sulfoxide; 5-O-Desmethyl Donepezil; 6-O-Desmethyldonepezil; Donepezil Metabolite M11; Donepezil Metabolite M12; Donepezil Metabolite M13; Donepezil Metabolite M14; Donepezil Metabolite M9; Etravarine Dihydroxylated (M4, M5, M6); Etravarine Dihydroxylated Glucuronide; Dihydroxyvoriconazole; Dihydroxyvoriconazole Glucuronide; 2-deoxy-D-ribose; Deoxyuridine; Dextrorphan; Dextrorphan O-Glucuronide; Efavirenz; Efavirenz Glucuronide; Eltrombopag; Eltrombopag Glucuronide (M2); Eltrombopag M3 (Glucuronide Conjugate); Eltrombopag M4 (Glucuronide Conjugate); Estradiol c; 17beta-estradiol 3-glucosiduronic acid; Estriol c; 16-Glucuronide-estriol; Estrone cytosol; estrone 3-glucosiduronic acid; Ethanolamine; ethanesulfonate; Ethanol; Ezetimibe; Ezetimibe Glucuronide; formaldehyde; 5-Fluorocytosine; Fe2+; Fe3+; Ferrichrome; Folate; Formate; D-Fructose; D-Fructuronate; L-Fucose 1-phosphate; Fumarate; fluvastatin; fluvstatin-glucuronide; des-isopropyl-dihydro-fluvastatin-tetranor; des-isopropyl-dihydro-fluvastatin-tetranor-glucuronide; D-Glucose 6-phosphate; D-Galactose; D-Galactarate; D-Galactonate; galactitol; D-Galacturonate; D-Glucosamine; gamma-butyrobetaine; glycocholate; glucuronide-conjugate of 3-methoxy-acetaminophen; D-glucose; D-gluconate; D-glucarate(2-); D-glucuronate; L-glutamine; Galantamine; Galantamine Glucuronide; L-glutamate; Glycine; Glycyl-L-asparagine; Glycyl-L-aspartate; glycine betaine; Glycerol; Glycerol 3-phosphate; glycolate; Gly-Cys; Glycyl-L-glutamine; Glycyl-L-glutamate; Glycylleucine; Glycyl-L-methionine; Glycylphenylalanine; Glycylproline; Glycyl-L-tyrosine; Gemfibrozil; Gemfibrozil 1-O-Beta-Glucuronide.

Boundary reactions, extracellular space, both ways: Gemfibrozil M1 (4-Ring Hydroxylated Metabolite); Gemfibrozil M2 (Benzyl Alcohol Metabolite); Gemfibrozil M3 (Benzoic Acid Metabolite); M3 Glucuronide; M2 Glucuronide; M1 Glucuronide; Guanosine; glucuronide-thiomethyl-acetaminophen conjugate; proton; Hydrogen; Water; Hexadecanoate (n-C16:0); hexanesulfonate; Hg2+; L-histidine; Hesperetin; Hesperetin 3,7-Diglucuronide; Hesperetin 3-O-Glucuronide (Aglycone Of Hesperidin); Hesperetin 3-O-Sulfate; Hesperetin 3-O-Glucuronide 7-Sulfate; Hesperetin 7-O-Glucuronide (Aglycone Of Hesperidin); Hesperetin 7-O-Sulfate; Hesperetin 7-O-Glucuronide 3-Sulfate; Hypoxanthine; ibuprofen-S; ibuprofen acyl glucuronide; L-Idonate; L-isoleucine; Indomethacin; Indomethacin Glucuronide; indole-3-acetate; Indole; Inosine; Indinavir; Indanyl Glucuronide M1; Isethionic acid; Isoniazid; Isosorbide 5-Mononitrate; Isosorbide 5-Mononitrate 2-Beta-D-Glucuronide; potassium; Ketoprofen (2-(3-Benzoylphenyl)Propionic Acid); Ketoprofen Glucuronide; D-lactate; L-lactate; Lactulose; Lactose; L-leucine; Losartan-E3174/ losartan-M6; Losartan; Losartan-N1-glucuronide; Losartan-M4 (glucuronide derivative); Losartan-N2-glucuronide / Losartan-M7; L-lysine; L-malate; Maltose; Maltohexaose; maltotriose; D-Mannose; D-Mannose 6-phosphate; mannotriose (beta-1,4); Midazolam; Midazolam Glucuronide; Midazolam-Glucuronide; methanol; D-Methionine; L-methionine; L-methionyl-L-alanine; L-methionine-R-sulfoxide; L-Methionine Sulfoxide; magnesium; Misonidazole; Misonidazole Glucuronide; Mn2+; D-Mannitol; 3-(n-Morpholino)Propanesulfonic Acid; Menaquinone 7; Menaquinone 8; Morphine; Morphine 3-Glucuronide; Morphine 6-Glucuronide; methanesulfonate; Metronidazole; Metronidazole Beta-D-Glucuronide; Sodium; Nicotinate; Nicotinamide; Nitrosochloramphenicol; Ammonium; NMN; Nitrite; Nitrate; Nisoldipine (M5); Nisoldipine (M5) Glucuronide; Norverapamil; Norverapamil Glucuronide; Nitrazepam, Benzalin, Neozepam; O2; octadecanoate (n-C18:0); O-Desmethylepigalantamine; O-Desmethylepigalantamine Glucuronide; O-Desmethylgalantamine; O-Desmethylgalantamine Glucuronide; Etravarine Monohydroxylated (M1, M2, M3); Etravarine Monohydroxylated Glucuronide (M7); P-Hydroxyphenobarbital; Phenobarbital O-Glucuronide; Ornithine; oxalate(2-); phenylacetate; Lead; p-Cresol; L-phenylalanine; Protoheme; p-hydroxyphenylpropionic acid; 3-(3-Hydroxyphenyl)Propionate Glucuronide; Phenacetin Glucuronide; hydrogenphosphate; Pimelate; (R)-Pantothenate; Propionate; Diphosphate; Phenylpropanoate; L-proline; Probenecid; Probenecid Acyl Beta-D-Glucuronide; Prontosil; Prontosil Glucuronide; Propranolol; Propranolol Glucuronide; Paroxetine Mi; Paroxetine Mii; Paroxetine Mii Glucuronide; Paroxetine Mi Glucuronide; Putrescine; pitavastatin; pitavastatin-glucuronide; pravastatin; pravastatin glucuronide; Pyridoxamine; Pyridoxal; Pyridoxine; R406; Lactam N-Glucuronide Of R406; R529; Glucuronide R529; R788 (Fostamatinib); Regorafenib; regorafenib-N-ß-glucuronide; Repaglinide; Repaglinide Acyl-Beta-D-Glucuronide.

Boundary reactions, extracellular space, both ways: D-ribose; Riboflavin; L-Rhamnose; SKF 104557 (N-Despropyl Ropinirole); SKF 104557 Carbamyl Glucuronide; SKF 96990; SKF 96990 Glucuronide; Hydroxy Ropinirole; SKF 89124 Glucuronide; rosuvastatin; rosuvastatin-glucuronide; Salicin; Sb-611855 (Intermediate Of M3); Sb_Y (Intermediate Of M4); D-glucitol; SCH 488128; SCH 57871; SCH 57871 Glucuronide; selenate; selenite; D-serine; L-serine; Nw 1689 (N-Dealkylated Safinamide); Nw 1689 Acyl Glucuronide; Sulfathiazole; Sulfathiazole Glucuronide; Siroheme; simvastatin-acyl-glucuronide; 2-Sulfamoylacetylphenol; 2-Sulfamoylacetylphenol Glucuronide; simvastatin dihydroxy acid form; SN-38; SN38 glucuronide; sulfate; Spermidine; Sulfinpyrazone; Sulfinpyrazone Glucuronide; Sulfinpyrazone Sulfone; Sulfinpyrazone Sulfone Glucuronide; Sitagliptin; Sitagliptin M3 (Ether Glucuronide Conjugate Of A Hydroxylated Derivative); Sitagliptin M4 (N-Carbomyl Glucuronide Conjugate); Stachyose; Succinate; Sucrose; sulfoacetate; D-Tagaturonate; N-(2-Methyl-3-Chlorophenyl)-Anthranilic Acid; Taurine; taurocholate; taurochenodeoxycholate; Taurodeoxycholic acid; Troglitazone; Troglitazone Glucuronide; 5,6,7,8-Tetrahydrofolate; Thiamin; L-threonine; thiomethyl-sulphoxide-conjugate-acetaminophen; Thymidine; Tolfenamic Acid; Tolfenamic Acid 1A; Tolfenamic Acid 1B; Tolfenamic Acid 1X; Tolfenamic Acid 2; Tolfenamic Acid 2A; Tolfenamic Acid 3; Tolfenamic Acid 4; N-(2-Hydroxymethyl-3-Chlorophenyl)-Anthranilic Acid; N-(2-Hydroxymethyl-3-Chloro-4-Hydroxyphenyl)-Anthranilic Acid; N-(2-Formyl-3-Chlorophenyl) Anthranilic Acid; N-(2-Methyl-3- Chloro-4-Hydroxyphenyl)-Anthranilic Acid; Tolfenamic Acid M4A; N-(2-Methyl-3-Chloro-5-Hydroxyphenyl)-Anthranilic Acid; Tolfenamic Acid M5A; Tolfenamic Acid M5B; N-(2-Carboxy-3-Chlorophenyl)-Anthranilic Acid; N-(2-Methyl-3-Chloro-4-Metoxyphenyl)-Anthranilic Acid; Telmisartan; Telmisartan Glucuronide; trimethylamine; thiomethyl-conjugate-acetaminophen; Trimethylamine N-oxide; Tolcapone; Tolcapone N-Acetyl Amino Metabolite; Tolcapone N-Acetyl Amino Glucuronide; Tolcapone Amine Derivative; Tolcapone Amine Glucuronide; Tolcapone 3-Beta-D-Glucuronide; Tempol 1-O-Glucuronide And 4-O-Glucoside; Tempol 4-O-Glucoside; Tempol 4-O-Glucuronide; Tempol Hydroxylamine; Trehalose; L-tryptophan; thiomethyl-sulphoxide-acetaminophen-glucuronide; thiosulfate(2-); tetradecanoate (n-C14:0); L-tyrosine; uracil; Uridine; L-valine; Xanthine; xanthosine; aldehydo-D-xylose; Zinc.

Genes: WIW_RS03125, WIW_RS02430, WIW_RS19600, WIW_RS21870, WIW_RS10735, WP_000072055.1, WIW_RS04315, WIW_RS07470, WP_001244111.1, WIW_RS21170, WP_000918828.1, WIW_RS07735, WIW_RS04305, WIW_RS20270, WIW_RS07650, WP_001295576.1, WIW_RS16170, WIW_RS17250, WIW_RS11525, WP_001281253.1, WP_000059111.1, WIW_RS04300, WIW_RS03785, WIW_RS01340, WIW_RS10310, WIW_RS02860, WIW_RS06405, WP_000004421.1, WIW_RS12105, WIW_RS02850, WIW_RS01620, WIW_RS09875, WIW_RS06370, WIW_RS14855, WIW_RS06705, WIW_RS22675, WIW_RS09600, WIW_RS05010, WIW_RS13765, WIW_RS06130, WIW_RS04295, WIW_RS18020, WIW_RS20000, WIW_RS14465, WIW_RS19590, WIW_RS21050, WIW_RS03120, WIW_RS06255, WIW_RS06245, WIW_RS14450, WIW_RS06315, WIW_RS01635, WIW_RS05015, WIW_RS08535, WIW_RS02035, WIW_RS06280, WIW_RS06260, WIW_RS14455, WIW_RS06355, WIW_RS06320, WIW_RS06360, WIW_RS06325, WIW_RS06135, WIW_RS21945, WIW_RS06350, WIW_RS06295, WIW_RS06300, WIW_RS06270, WIW_RS06895, WIW_RS10790, WIW_RS06290, WIW_RS07475, WIW_RS06710, WIW_RS21055, WIW_RS06345, WIW_RS06240, WIW_RS14460, WIW_RS06890, WIW_RS04655, WIW_RS06265, WIW_RS06250, WIW_RS22665, WIW_RS14470, WIW_RS06275, WIW_RS05945, WIW_RS06310, WIW_RS06330, WIW_RS06335, WIW_RS06305, WIW_RS02855, WIW_RS09860, WIW_RS21850, WIW_RS06235, WIW_RS17300, WIW_RS06285, WIW_RS01625, WIW_RS06995, WIW_RS04650, WIW_RS18185, WIW_RS13715, WIW_RS02840, WIW_RS10075, WIW_RS02845, WP_000437380.1, WIW_RS07465, WIW_RS09870, WIW_RS07520, WIW_RS11075, WIW_RS06365, WIW_RS06975, WP_001031057.1, WIW_RS04290, WP_000239730.1

Subsystem: Exchange/demand reaction